Fructose and mannose metabolism in Pseudomonas aeruginosa
Subsystem of Pseudomonas_aeruginosa_BLD15_1_SEED_model (liaochen1988/Source_code_for_Pseudomonas_Metabolomics_Paper), a genome-scale metabolic model of Pseudomonas aeruginosa. It holds 10 reactions and 14 genes.
The model file names no subsystems; reactions are grouped by the subsystem or pathway that their identifiers have in BiGG, VMH, KEGG or MetaCyc, so a group may be only a fragment of its pathway.

1. ATP:D-fructose-1-phosphate 6-phosphotransferase (rxn01492_c0), EC 2.7.1.56
   ATP + D-fructose-1-phosphate <-> ADP + H+ + D-fructose-1,6-bisphosphate  (cytosol_0)
   Genes: unknown gene and fig|287.6641.peg.1538

2. ATP:6-deoxy-L-galactose 1-phosphotransferase (rxn02262_c0), EC 2.7.1.52
   ATP + L-Fucose <-> ADP + H+ + L-Fucose 1-phosphate  (cytosol_0)
   Genes: fig|287.6641.peg.1538

3. D-Fructose 1-phosphate D-glyceraldehyde-3-phosphate-lyase (rxn01870_c0), EC 4.1.2.13
   D-fructose-1-phosphate <-> Glycerone-phosphate + D-Glyceraldehyde  (cytosol_0)
   Genes: fig|287.6641.peg.627

4. L-Rhamnulose-1-phosphate lactaldehyde-lyase (rxn01621_c0), EC 4.1.2.19
   L-Rhamnulose 1-phosphate <-> Glycerone-phosphate + L-Lactaldehyde  (cytosol_0)
   Genes: fig|287.6641.peg.1479 or fig|287.6641.peg.2375

5. ATP:D-glyceraldehyde 3-phosphotransferase (rxn00780_c0), EC 2.7.1.28
   ATP + D-Glyceraldehyde <-> ADP + H+ + Glyceraldehyde3-phosphate  (cytosol_0)
   Genes: fig|287.6641.peg.4721

6. D-Mannitol:NAD+ 2-oxidoreductase (rxn00629_c0), EC 1.1.1.11, 1.1.1.124, 1.1.1.138
   NAD + D-Mannitol <-> NADH + H+ + D-Fructose  (cytosol_0)
   Genes: fig|287.6641.peg.3214

7. D-Mannose 6-phosphate 1,6-phosphomutase (rxn01329_c0), EC 5.4.2.8
   D-mannose-6-phosphate <-> D-Mannose1-phosphate  (cytosol_0)
   Genes: fig|287.6641.peg.2239 or fig|287.6641.peg.6365

8. GTP:alpha-D-mannose-1-phosphate guanylyltransferase (rxn00641_c0), EC 2.7.7.13
   GTP + D-Mannose1-phosphate <-> PPi + GDP-mannose  (cytosol_0)
   Genes: (fig|287.6641.peg.1548 or fig|287.6641.peg.6500 or fig|287.6641.peg.3330) or (fig|287.6641.peg.3330 or fig|287.6641.peg.6500 or fig|287.6641.peg.1548)

9. GDP mannose 4 6 hydro lyase GDP 4 dehydro 6 deoxy D mannose forming (rxn00642_c0), EC 4.2.1.47
   GDP-mannose -> H2O + GDP-4-dehydro-D-rhamnose  (cytosol_0)
   Genes: fig|287.6641.peg.6502 or fig|287.6641.peg.6501

10. GDP-D-mannose:NAD+ 6-oxidoreductase (rxn00638_c0), EC 1.1.1.132
   H2O + 2 NAD + GDP-mannose <-> 2 NADH + 3 H+ + GDP-D-mannuronate  (cytosol_0)
   Genes: fig|287.6641.peg.1560 or fig|287.6641.peg.1560

Genes: fig|287.6641.peg.6502, fig|287.6641.peg.6501, fig|287.6641.peg.1548, fig|287.6641.peg.6500, fig|287.6641.peg.3330, fig|287.6641.peg.4721, fig|287.6641.peg.1538, fig|287.6641.peg.1560, fig|287.6641.peg.627, fig|287.6641.peg.3214, fig|287.6641.peg.1479, fig|287.6641.peg.2375, fig|287.6641.peg.2239, fig|287.6641.peg.6365